gluconeogenesis, glycolysis in Arabidopsis thaliana
Subsystem of Arnold2014_WT_cold_Loopless_Rmax (HAHerrmann/FluxSamplingCol0Fum2), a genome-scale metabolic model of Arabidopsis thaliana. It holds 4 reactions and 12 genes.

1. Enolase, EC 4.2.1.11
   H2O, water + Phosphoenolpyruvate ⇌ 2-Phosphoglycerate  (cytosol)
   Genes: 2*(ENOC [AT2G29560] or LOS2 [AT2G36530])

2. PGA mutase, EC 5.4.2.1
   2-Phosphoglycerate ⇌ 3-Phosphoglycerate  (cytosol)
   Genes: AT5G04120 or AT3G50520 or iPGAM1 [AT1G09780] or iPGAM2 [AT3G08590]

3. PGA kinase, EC 2.7.2.3
   3-Phosphoglycerate + ATP ⇌ ADP + 3-Phospho-D-glyceroyl phosphate  (cytosol)
   Genes: PGK1 [AT3G12780] or PGK [AT1G79550]

4. GAP dehydrogenase, EC 1.2.1.12
   NAD+ + Glyceraldehyde 3-phosphate + Orthophosphate ⇌ 3-Phospho-D-glyceroyl phosphate + NADH  (cytosol)
   Genes: 4*(GAPC1 [AT3G04120] or GAPC2 [AT1G13440])